Pyruvate metabolism in an organism or community that the file does not name
Subsystem of NP_bin_25_pep (JianfengLiu1/Biohydrogen_GEMs_iMeta), a genome-scale metabolic model of an organism or community that the file does not name. It holds 6 reactions and 6 genes.
The model file names no subsystems; reactions are grouped by the subsystem or pathway that their identifiers have in BiGG, VMH, KEGG or MetaCyc, so a group may be only a fragment of its pathway.

reaction | equation | compartment | EC | gene rule | PMID
Acetaldehyde dehydrogenase (acetylating) | Acetaldehyde + CoA + NAD+ <=> Acetyl-CoA + H+ + NADH | cytosol | 1.2.1.10 | NP_bin_25_GM000500 | -
Acetate kinase | Acetate + ATP <=> Acetyl phosphate + ADP | cytosol | 2.7.2.1, 2.7.2.15 | - | -
2-alpha-Hydroxyethylthiamine diphosphate lipoamide | Hydroxy ethyl Thiamin diphosphate + Lipoamide <=> S-Acetyldihydrolipoamide + Thiamine diphosphate | cytosol | - | NP_bin_25_GM000977 | -
Sodium transport out via ABC system | ATP [cytosol] + H2O [cytosol] + Sodium [cytosol] => ADP [cytosol] + H+ [cytosol] + Sodium [extracellular space] + Phosphate [cytosol] | several | 3.6.3.15, 3.6.3.7 | NP_bin_25_GM001206 | -
Oxaloacetate decarboxylase | H+ + Oxaloacetate => CO2 + Pyruvate | cytosol | 1.1.1.38, 1.1.1.40, 4.1.1.3 | NP_bin_25_GM000191 | -
Pyruvate formate lyase | CoA + Pyruvate => Acetyl-CoA + Formate | cytosol | 2.3.1.54 | NP_bin_25_GM001762 or NP_bin_25_GM001763 or (NP_bin_25_GM001762 and NP_bin_25_GM001763) | -